EMBL GEMs Thermus scotoductus SA 01: Respiratory chain
Organism: Thermus scotoductus SA 01
3 reactions.
The model file names no subsystems; reactions are grouped by the subsystem or pathway that their identifiers have in BiGG, VMH, KEGG or MetaCyc, so a group may be only a fragment of its pathway.

1. FADOX
   FADH2 + Menaquinone 6 → FAD + Menaquinol 6  (cytosol)

2. FRDO, EC 1.18.1.2
   NADP+ + Reduced ferredoxin ⇌ H+ + NADPH + Oxidized ferredoxin  (cytosol)

3. LDH D1 (LDH_D1)
   D-Lactate + Menaquinone 6 → Pyruvate + Menaquinol 6  (cytosol)